Transport, extracellular in Acidaminococcus fermentans DSM 20731 (part 4 of 5)
Subsystem of Acidaminococcus fermentans DSM 20731 (complicatedZ/CGP), a genome-scale metabolic model of Acidaminococcus fermentans DSM 20731. It holds 812 reactions and 95 genes.
The model file names no subsystems; reactions are grouped by the subsystem or pathway that their identifiers have in BiGG, VMH, KEGG or MetaCyc, so a group may be only a fragment of its pathway.

571. Glucuronate transport in via proton symport N-(2-Methyl-3-Chlorophenyl)-Anthranilic Acid
   H+ [extracellular space] + N-(2-Methyl-3-Chlorophenyl)-Anthranilic Acid [extracellular space] => H+ [cytosol] + N-(2-Methyl-3-Chlorophenyl)-Anthranilic Acid [cytosol]

572. Glucuronate transport in via proton symport Troglitazone Glucuronide
   H+ [extracellular space] + Troglitazone Glucuronide [extracellular space] => H+ [cytosol] + Troglitazone Glucuronide [cytosol]

573. Glucuronate transport in via proton symport N-(2-Hydroxymethyl-3-Chlorophenyl)-Anthranilic Acid
   H+ [extracellular space] + N-(2-Hydroxymethyl-3-Chlorophenyl)-Anthranilic Acid [extracellular space] => H+ [cytosol] + N-(2-Hydroxymethyl-3-Chlorophenyl)-Anthranilic Acid [cytosol]

574. Glucuronate transport in via proton symport N-(2-Hydroxymethyl-3-Chloro-4-Hydroxyphenyl)-Anthranilic Acid
   H+ [extracellular space] + N-(2-Hydroxymethyl-3-Chloro-4-Hydroxyphenyl)-Anthranilic Acid [extracellular space] => H+ [cytosol] + N-(2-Hydroxymethyl-3-Chloro-4-Hydroxyphenyl)-Anthranilic Acid [cytosol]

575. Glucuronate transport in via proton symport N-(2-Formyl-3-Chlorophenyl) Anthranilic Acid
   H+ [extracellular space] + N-(2-Formyl-3-Chlorophenyl) Anthranilic Acid [extracellular space] => H+ [cytosol] + N-(2-Formyl-3-Chlorophenyl) Anthranilic Acid [cytosol]

576. Glucuronate transport in via proton symport Tolfenamic Acid M4A
   H+ [extracellular space] + Tolfenamic Acid M4A [extracellular space] => H+ [cytosol] + Tolfenamic Acid M4A [cytosol]

577. Glucuronate transport in via proton symport N-(2-Methyl-3- Chloro-4-Hydroxyphenyl)-Anthranilic Acid
   H+ [extracellular space] + N-(2-Methyl-3- Chloro-4-Hydroxyphenyl)-Anthranilic Acid [extracellular space] => H+ [cytosol] + N-(2-Methyl-3- Chloro-4-Hydroxyphenyl)-Anthranilic Acid [cytosol]

578. Glucuronate transport in via proton symport Tolfenamic Acid M5A
   H+ [extracellular space] + Tolfenamic Acid M5A [extracellular space] => H+ [cytosol] + Tolfenamic Acid M5A [cytosol]

579. Glucuronate transport in via proton symport Tolfenamic Acid M5B
   H+ [extracellular space] + Tolfenamic Acid M5B [extracellular space] => H+ [cytosol] + Tolfenamic Acid M5B [cytosol]

580. Glucuronate transport in via proton symport N-(2-Carboxy-3-Chlorophenyl)-Anthranilic Acid
   H+ [extracellular space] + N-(2-Carboxy-3-Chlorophenyl)-Anthranilic Acid [extracellular space] => H+ [cytosol] + N-(2-Carboxy-3-Chlorophenyl)-Anthranilic Acid [cytosol]

581. Glucuronate transport in via proton symport N-(2-Methyl-3-Chloro-4-Metoxyphenyl)-Anthranilic Acid
   H+ [extracellular space] + N-(2-Methyl-3-Chloro-4-Metoxyphenyl)-Anthranilic Acid [extracellular space] => H+ [cytosol] + N-(2-Methyl-3-Chloro-4-Metoxyphenyl)-Anthranilic Acid [cytosol]

582. Glucuronate transport in via proton symport Telmisartan Glucuronide
   H+ [extracellular space] + Telmisartan Glucuronide [extracellular space] => H+ [cytosol] + Telmisartan Glucuronide [cytosol]

583. Glucuronate transport in via proton symport Tolcapone N-Acetyl Amino Glucuronide
   H+ [extracellular space] + Tolcapone N-Acetyl Amino Glucuronide [extracellular space] => H+ [cytosol] + Tolcapone N-Acetyl Amino Glucuronide [cytosol]

584. Glucuronate transport in via proton symport Tolcapone Amine Glucuronide
   H+ [extracellular space] + Tolcapone Amine Glucuronide [extracellular space] => H+ [cytosol] + Tolcapone Amine Glucuronide [cytosol]

585. Glucuronate transport in via proton symport Tolcapone 3-Beta-D-Glucuronide
   H+ [extracellular space] + Tolcapone 3-Beta-D-Glucuronide [extracellular space] => H+ [cytosol] + Tolcapone 3-Beta-D-Glucuronide [cytosol]

586. Glucuronate transport in via proton symport Tempol 1-O-Glucuronide And 4-O-Glucoside
   H+ [extracellular space] + Tempol 1-O-Glucuronide And 4-O-Glucoside [extracellular space] => H+ [cytosol] + Tempol 1-O-Glucuronide And 4-O-Glucoside [cytosol]

587. Glucuronate transport in via proton symport Tempol 4-O-Glucuronide
   H+ [extracellular space] + Tempol 4-O-Glucuronide [extracellular space] => H+ [cytosol] + Tempol 4-O-Glucuronide [cytosol]

588. Glucuronate transport in via proton symport thiomethyl-sulphoxide-acetaminophen-glucuronide
   H+ [extracellular space] + thiomethyl-sulphoxide-acetaminophen-glucuronide [extracellular space] => H+ [cytosol] + thiomethyl-sulphoxide-acetaminophen-glucuronide [cytosol]

589. oxidized glutathione irreversible uniport
   Oxidized glutathione [extracellular space] => Oxidized glutathione [cytosol]

590. inosine transport in via proton symport, irreversible
   H+ [extracellular space] + Inosine [extracellular space] => H+ [cytosol] + Inosine [cytosol]

591. L-Dopa transport in via proton symport
   L-dopa [extracellular space] + H+ [extracellular space] => L-dopa [cytosol] + H+ [cytosol]

592. L-Dopa transport in via proton symport
   5-hydroxy-L-tryptophan [extracellular space] + H+ [extracellular space] => 5-hydroxy-L-tryptophan [cytosol] + H+ [cytosol]

593. Dopamine transport out via proton symport
   Dopamine [cytosol] + H+ [cytosol] => Dopamine [extracellular space] + H+ [extracellular space]

594. Dopamine transport out via proton symport
   H+ [cytosol] + Serotonin [cytosol] => H+ [extracellular space] + Serotonin [extracellular space]

595. Tryptamine transport out via proton symport
   H+ [cytosol] + Tryptamine [cytosol] => H+ [extracellular space] + Tryptamine [extracellular space]

596. NMN transport via NMN glycohydrolase, EC 3.2.2.14
   H2O [cytosol] + NMN [extracellular space] => H+ [cytosol] + Nicotinamide [cytosol] + alpha-D-Ribose 5-phosphate [cytosol]

597. S-adenosyl-L-methionine transport in via proton symport
   S-Adenosyl-L-methionine [extracellular space] + H+ [extracellular space] => S-Adenosyl-L-methionine [cytosol] + H+ [cytosol]

598. Transport of Iron (Fe2+)
   Fe2+ [extracellular space] => Fe2+ [cytosol]
   Genes: BN2154_RS09330 or BN2154_RS09880 or BN2154_RS05580

599. L-sorbose transport via ABC system
   ATP [cytosol] + H2O [cytosol] + L-Sorbose [extracellular space] => ADP [cytosol] + H+ [cytosol] + phosphate [cytosol] + L-Sorbose [cytosol]

600. D-xylitol transport via ABC system
   ATP [cytosol] + H2O [cytosol] + xylitol [extracellular space] => ADP [cytosol] + H+ [cytosol] + phosphate [cytosol] + xylitol [cytosol]

601. 4-aminobutyrate reversible transport in via proton symport, irreversible
   4-Aminobutanoate [extracellular space] + H+ [extracellular space] => 4-Aminobutanoate [cytosol] + H+ [cytosol]

602. L-lactate reversible transport in via proton symport irreversible
   H+ [extracellular space] + L-lactate [extracellular space] => H+ [cytosol] + L-lactate [cytosol]

603. L malate transport in via proton symport
   H+ [extracellular space] + L-malate [extracellular space] => H+ [cytosol] + L-malate [cytosol]
   Genes: 525338.3.peg.1617

604. 5-aminosalicylic acid ABC transporter
   5-Aminosalicylic Acid (Mesalamine) [extracellular space] + ATP [cytosol] + H2O [cytosol] => 5-Aminosalicylic Acid (Mesalamine) [cytosol] + ADP [cytosol] + H+ [cytosol] + phosphate [cytosol]
   Genes: 416870.9.512_52.peg

605. N-Acetyl-5-Aminosalicylic Acid ABC transporter
   N-Acetyl-5-Aminosalicylic Acid [cytosol] + ATP [cytosol] + H2O [cytosol] => N-Acetyl-5-Aminosalicylic Acid [extracellular space] + ADP [cytosol] + H+ [cytosol] + phosphate [cytosol]
   Genes: 416870.9.512_52.peg

606. N-Acetylisoniazid ABC transporter
   N-Acetylisoniazid [cytosol] + ATP [cytosol] + H2O [cytosol] => N-Acetylisoniazid [extracellular space] + ADP [cytosol] + H+ [cytosol] + phosphate [cytosol]
   Genes: 416870.9.512_52.peg

607. Isoniazid ABC transporter
   ATP [cytosol] + H2O [cytosol] + Isoniazid [extracellular space] => ADP [cytosol] + H+ [cytosol] + Isoniazid [cytosol] + phosphate [cytosol]
   Genes: 416870.9.512_52.peg

608. Mannose-6-phosphate transport via phosphate antiport
   D-Mannose 6-phosphate [extracellular space] + 2 phosphate [cytosol] => D-Mannose 6-phosphate [cytosol] + 2 phosphate [extracellular space]
   Genes: ATE45_RS06780

609. Cytidine Transport in via Sodium Symport
   Cytidine [extracellular space] + Sodium [extracellular space] => Cytidine [cytosol] + Sodium [cytosol]

610. Thymidine Transport in via Sodium Symport
   Sodium [extracellular space] + Thymidine [extracellular space] => Sodium [cytosol] + Thymidine [cytosol]

611. Predicted glucuronide ABC transporter (in),1-hydroxy S-ibuprofen-glucuronide
   1-hydroxy S-ibuprofen-glucuronide [extracellular space] + ATP [cytosol] + H2O [cytosol] => 1-hydroxy S-ibuprofen-glucuronide [cytosol] + ADP [cytosol] + H+ [cytosol] + phosphate [cytosol]
   Genes: 478749.5.3680_59.peg or 478749.5.3681_60.peg or 478749.5.3682_61.peg

612. Predicted glucuronide ABC transporter 1-OH-midazolam-glucuronide
   1-OH-midazolam-glucuronide [extracellular space] + ATP [cytosol] + H2O [cytosol] => 1-OH-midazolam-glucuronide [cytosol] + ADP [cytosol] + H+ [cytosol] + phosphate [cytosol]
   Genes: 478749.5.3680_59.peg or 478749.5.3681_60.peg or 478749.5.3682_61.peg

613. Predicted glucuronide ABC transporter 2-hydroxy-atorvastatin-acyl-glucuronide
   2-hydroxy-atorvastatin-acyl-glucuronide [extracellular space] + ATP [cytosol] + H2O [cytosol] => 2-hydroxy-atorvastatin-acyl-glucuronide [cytosol] + ADP [cytosol] + H+ [cytosol] + phosphate [cytosol]
   Genes: 478749.5.3680_59.peg or 478749.5.3681_60.peg or 478749.5.3682_61.peg

614. Predicted glucuronide ABC transporter 2-hydroxy-atorvastatin-lactone-glucuronide
   2-hydroxy-atorvastatin-lactone-glucuronide [extracellular space] + ATP [cytosol] + H2O [cytosol] => 2-hydroxy-atorvastatin-lactone-glucuronide [cytosol] + ADP [cytosol] + H+ [cytosol] + phosphate [cytosol]
   Genes: 478749.5.3680_59.peg or 478749.5.3681_60.peg or 478749.5.3682_61.peg

615. Predicted glucuronide ABC transporter (in),2-hydroxy S-ibuprofen-glucuronide
   2-hydroxy S-ibuprofen-glucuronide [extracellular space] + ATP [cytosol] + H2O [cytosol] => 2-hydroxy S-ibuprofen-glucuronide [cytosol] + ADP [cytosol] + H+ [cytosol] + phosphate [cytosol]
   Genes: 478749.5.3680_59.peg or 478749.5.3681_60.peg or 478749.5.3682_61.peg

616. Predicted glucuronide ABC transporter 2-Hydroxy Carbamazepine Glucuronide
   2-Hydroxy Carbamazepine Glucuronide [extracellular space] + ATP [cytosol] + H2O [cytosol] => 2-Hydroxy Carbamazepine Glucuronide [cytosol] + ADP [cytosol] + H+ [cytosol] + phosphate [cytosol]
   Genes: 478749.5.3680_59.peg or 478749.5.3681_60.peg or 478749.5.3682_61.peg

617. Predicted glucuronide ABC transporter 2-Hydroxymetronidazole Glucuronide
   2-Hydroxymetronidazole Glucuronide [extracellular space] + ATP [cytosol] + H2O [cytosol] => 2-Hydroxymetronidazole Glucuronide [cytosol] + ADP [cytosol] + H+ [cytosol] + phosphate [cytosol]
   Genes: 478749.5.3680_59.peg or 478749.5.3681_60.peg or 478749.5.3682_61.peg

618. Predicted glucuronide ABC transporter (in),3-hydroxy S-ibuprofen-glucuronide
   3-hydroxy S-ibuprofen-glucuronide [extracellular space] + ATP [cytosol] + H2O [cytosol] => 3-hydroxy S-ibuprofen-glucuronide [cytosol] + ADP [cytosol] + H+ [cytosol] + phosphate [cytosol]
   Genes: 478749.5.3680_59.peg or 478749.5.3681_60.peg or 478749.5.3682_61.peg

619. Predicted glucuronide ABC transporter 3-Hydroxy Carbamazepine Glucuronide
   3-Hydroxy Carbamazepine Glucuronide [extracellular space] + ATP [cytosol] + H2O [cytosol] => 3-Hydroxy Carbamazepine Glucuronide [cytosol] + ADP [cytosol] + H+ [cytosol] + phosphate [cytosol]
   Genes: 478749.5.3680_59.peg or 478749.5.3681_60.peg or 478749.5.3682_61.peg

620. Predicted glucuronide ABC transporter 3-Hydroxydesloratadine Glucuronide
   3-Hydroxydesloratadine Glucuronide [extracellular space] + ATP [cytosol] + H2O [cytosol] => 3-Hydroxydesloratadine Glucuronide [cytosol] + ADP [cytosol] + H+ [cytosol] + phosphate [cytosol]
   Genes: 478749.5.3680_59.peg or 478749.5.3681_60.peg or 478749.5.3682_61.peg

621. Predicted glucuronide ABC transporter 3-Hydroxy N-Desethylamiodarone Glucuronide (3-Hydroxy_MDEA_Glc) (M15)
   3-Hydroxy N-Desethylamiodarone Glucuronide (3-Hydroxy_MDEA_Glc) (M15) [extracellular space] + ATP [cytosol] + H2O [cytosol] => 3-Hydroxy N-Desethylamiodarone Glucuronide (3-Hydroxy_MDEA_Glc) (M15) [cytosol] + ADP [cytosol] + H+ [cytosol] + phosphate [cytosol]
   Genes: 478749.5.3680_59.peg or 478749.5.3681_60.peg or 478749.5.3682_61.peg

622. Predicted glucuronide ABC transporter 3-Hydroxymorphinan O-Glucuronide
   3-Hydroxymorphinan O-Glucuronide [extracellular space] + ATP [cytosol] + H2O [cytosol] => 3-Hydroxymorphinan O-Glucuronide [cytosol] + ADP [cytosol] + H+ [cytosol] + phosphate [cytosol]
   Genes: 478749.5.3680_59.peg or 478749.5.3681_60.peg or 478749.5.3682_61.peg

623. Predicted glucuronide ABC transporter 4-Dehydroxytempol 1-O-Glucuronide
   4-Dehydroxytempol 1-O-Glucuronide [extracellular space] + ATP [cytosol] + H2O [cytosol] => 4-Dehydroxytempol 1-O-Glucuronide [cytosol] + ADP [cytosol] + H+ [cytosol] + phosphate [cytosol]
   Genes: 478749.5.3680_59.peg or 478749.5.3681_60.peg or 478749.5.3682_61.peg

624. Predicted glucuronide ABC transporter 4-OH-midazolam-glucuronide
   4-OH-midazolam-glucuronide [extracellular space] + ATP [cytosol] + H2O [cytosol] => 4-OH-midazolam-glucuronide [cytosol] + ADP [cytosol] + H+ [cytosol] + phosphate [cytosol]
   Genes: 478749.5.3680_59.peg or 478749.5.3681_60.peg or 478749.5.3682_61.peg

625. Predicted glucuronide ABC transporter 4-Hydroxydiclofenac Glucuronide
   4-Hydroxydiclofenac Glucuronide [extracellular space] + ATP [cytosol] + H2O [cytosol] => 4-Hydroxydiclofenac Glucuronide [cytosol] + ADP [cytosol] + H+ [cytosol] + phosphate [cytosol]
   Genes: 478749.5.3680_59.peg or 478749.5.3681_60.peg or 478749.5.3682_61.peg

626. Predicted glucuronide ABC transporter 4-Hydroxybenzyl Ketoprofen Glucuronide
   4-Hydroxybenzyl Ketoprofen Glucuronide [extracellular space] + ATP [cytosol] + H2O [cytosol] => 4-Hydroxybenzyl Ketoprofen Glucuronide [cytosol] + ADP [cytosol] + H+ [cytosol] + phosphate [cytosol]
   Genes: 478749.5.3680_59.peg or 478749.5.3681_60.peg or 478749.5.3682_61.peg

627. Predicted glucuronide ABC transporter 4-Hydroxy Levamisole Glucuronide
   4-Hydroxy Levamisole Glucuronide [extracellular space] + ATP [cytosol] + H2O [cytosol] => 4-Hydroxy Levamisole Glucuronide [cytosol] + ADP [cytosol] + H+ [cytosol] + phosphate [cytosol]
   Genes: 478749.5.3680_59.peg or 478749.5.3681_60.peg or 478749.5.3682_61.peg

628. Predicted glucuronide ABC transporter 4-Hydroxymethamphetamine Glucuronide
   4-Hydroxymethamphetamine Glucuronide [extracellular space] + ATP [cytosol] + H2O [cytosol] => 4-Hydroxymethamphetamine Glucuronide [cytosol] + ADP [cytosol] + H+ [cytosol] + phosphate [cytosol]
   Genes: 478749.5.3680_59.peg or 478749.5.3681_60.peg or 478749.5.3682_61.peg

629. Predicted glucuronide ABC transporter 4-Hydroxypropranolol Glucuronide
   4-Hydroxypropranolol Glucuronide [extracellular space] + ATP [cytosol] + H2O [cytosol] => 4-Hydroxypropranolol Glucuronide [cytosol] + ADP [cytosol] + H+ [cytosol] + phosphate [cytosol]
   Genes: 478749.5.3680_59.peg or 478749.5.3681_60.peg or 478749.5.3682_61.peg

630. Predicted glucuronide ABC transporter 4-Hydroxy Triazolam Glucuronide
   4-Hydroxy Triazolam Glucuronide [extracellular space] + ATP [cytosol] + H2O [cytosol] => 4-Hydroxy Triazolam Glucuronide [cytosol] + ADP [cytosol] + H+ [cytosol] + phosphate [cytosol]
   Genes: 478749.5.3680_59.peg or 478749.5.3681_60.peg or 478749.5.3682_61.peg

631. Predicted glucuronide ABC transporter 4-Hydroxyvoriconazole Glucuronide
   4-Hydroxyvoriconazole Glucuronide [extracellular space] + ATP [cytosol] + H2O [cytosol] => 4-Hydroxyvoriconazole Glucuronide [cytosol] + ADP [cytosol] + H+ [cytosol] + phosphate [cytosol]
   Genes: 478749.5.3680_59.peg or 478749.5.3681_60.peg or 478749.5.3682_61.peg

632. Predicted glucuronide ABC transporter 5-hydroxy-fluvastatin-glucuronide
   5-hydroxy-fluvastatin-glucuronide [extracellular space] + ATP [cytosol] + H2O [cytosol] => 5-hydroxy-fluvastatin-glucuronide [cytosol] + ADP [cytosol] + H+ [cytosol] + phosphate [cytosol]
   Genes: 478749.5.3680_59.peg or 478749.5.3681_60.peg or 478749.5.3682_61.peg

633. Predicted glucuronide ABC transporter 5-Hydroxy-Sulfapyridine-O-Glucuronide
   5-Hydroxy-Sulfapyridine-O-Glucuronide [extracellular space] + ATP [cytosol] + H2O [cytosol] => 5-Hydroxy-Sulfapyridine-O-Glucuronide [cytosol] + ADP [cytosol] + H+ [cytosol] + phosphate [cytosol]
   Genes: 478749.5.3680_59.peg or 478749.5.3681_60.peg or 478749.5.3682_61.peg

634. Predicted glucuronide ABC transporter 6-beta-OH-gliclazide-glucuronide
   6-beta-OH-gliclazide-glucuronide [extracellular space] + ATP [cytosol] + H2O [cytosol] => 6-beta-OH-gliclazide-glucuronide [cytosol] + ADP [cytosol] + H+ [cytosol] + phosphate [cytosol]
   Genes: 478749.5.3680_59.peg or 478749.5.3681_60.peg or 478749.5.3682_61.peg

635. Predicted glucuronide ABC transporter 6-hydroxy-fluvastatin-glucuronide
   6-hydroxy-fluvastatin-glucuronide [extracellular space] + ATP [cytosol] + H2O [cytosol] => 6-hydroxy-fluvastatin-glucuronide [cytosol] + ADP [cytosol] + H+ [cytosol] + phosphate [cytosol]
   Genes: 478749.5.3680_59.peg or 478749.5.3681_60.peg or 478749.5.3682_61.peg

636. Predicted glucuronide ABC transporter (in),7-beta-OH-gliclazide-glucuronide
   7-beta-OH-gliclazide-glucuronide [extracellular space] + ATP [cytosol] + H2O [cytosol] => 7-beta-OH-gliclazide-glucuronide [cytosol] + ADP [cytosol] + H+ [cytosol] + phosphate [cytosol]
   Genes: 478749.5.3680_59.peg or 478749.5.3681_60.peg or 478749.5.3682_61.peg

637. Predicted glucuronide ABC transporter 7-hydroxy-Efavirenz Glucuronide
   7-hydroxy-Efavirenz Glucuronide [extracellular space] + ATP [cytosol] + H2O [cytosol] => 7-hydroxy-Efavirenz Glucuronide [cytosol] + ADP [cytosol] + H+ [cytosol] + phosphate [cytosol]
   Genes: 478749.5.3680_59.peg or 478749.5.3681_60.peg or 478749.5.3682_61.peg

638. Predicted glucuronide ABC transporter 8,14-Dihydroxyefavirenz Glucuronide
   8,14-Dihydroxyefavirenz Glucuronide [extracellular space] + ATP [cytosol] + H2O [cytosol] => 8,14-Dihydroxyefavirenz Glucuronide [cytosol] + ADP [cytosol] + H+ [cytosol] + phosphate [cytosol]
   Genes: 478749.5.3680_59.peg or 478749.5.3681_60.peg or 478749.5.3682_61.peg

639. Predicted glucuronide ABC transporter 8-hydroxy-Efavirenz Glucuronide
   8-hydroxy-Efavirenz Glucuronide [extracellular space] + ATP [cytosol] + H2O [cytosol] => 8-hydroxy-Efavirenz Glucuronide [cytosol] + ADP [cytosol] + H+ [cytosol] + phosphate [cytosol]
   Genes: 478749.5.3680_59.peg or 478749.5.3681_60.peg or 478749.5.3682_61.peg

640. Predicted glucuronide ABC transporter Acetaminophen glucuronide
   Acetaminophen glucuronide [extracellular space] + ATP [cytosol] + H2O [cytosol] => Acetaminophen glucuronide [cytosol] + ADP [cytosol] + H+ [cytosol] + phosphate [cytosol]
   Genes: 478749.5.3680_59.peg or 478749.5.3681_60.peg or 478749.5.3682_61.peg

641. Predicted glucuronide ABC transporter Acetaminophen Glucuronide
   Acetaminophen Glucuronide [extracellular space] + ATP [cytosol] + H2O [cytosol] => Acetaminophen Glucuronide [cytosol] + ADP [cytosol] + H+ [cytosol] + phosphate [cytosol]
   Genes: 478749.5.3680_59.peg or 478749.5.3681_60.peg or 478749.5.3682_61.peg

642. Predicted glucuronide ABC transporter Acetyl 4-Aminobenzoylglycine Glucuronide
   Acetyl 4-Aminobenzoylglycine Glucuronide [extracellular space] + ATP [cytosol] + H2O [cytosol] => Acetyl 4-Aminobenzoylglycine Glucuronide [cytosol] + ADP [cytosol] + H+ [cytosol] + phosphate [cytosol]
   Genes: 478749.5.3680_59.peg or 478749.5.3681_60.peg or 478749.5.3682_61.peg

643. Predicted glucuronide ABC transporter 4-Hydroxyalprazolam Glucuronide
   4-Hydroxyalprazolam Glucuronide [extracellular space] + ATP [cytosol] + H2O [cytosol] => ADP [cytosol] + 4-Hydroxyalprazolam Glucuronide [cytosol] + H+ [cytosol] + phosphate [cytosol]
   Genes: 478749.5.3680_59.peg or 478749.5.3681_60.peg or 478749.5.3682_61.peg

644. Predicted glucuronide ABC transporter Alpha-Hydroxyalprazolam Glucuronide
   Alpha-Hydroxyalprazolam Glucuronide [extracellular space] + ATP [cytosol] + H2O [cytosol] => ADP [cytosol] + Alpha-Hydroxyalprazolam Glucuronide [cytosol] + H+ [cytosol] + phosphate [cytosol]
   Genes: 478749.5.3680_59.peg or 478749.5.3681_60.peg or 478749.5.3682_61.peg

645. Predicted glucuronide ABC transporter Desmethylalfentanil Glucuronide (AM14 Glucuronide)
   Desmethylalfentanil Glucuronide (AM14 Glucuronide) [extracellular space] + ATP [cytosol] + H2O [cytosol] => ADP [cytosol] + Desmethylalfentanil Glucuronide (AM14 Glucuronide) [cytosol] + H+ [cytosol] + phosphate [cytosol]
   Genes: 478749.5.3680_59.peg or 478749.5.3681_60.peg or 478749.5.3682_61.peg

646. Predicted glucuronide ABC transporter AM1c-glucuronide (cyclosporine)
   AM1c-glucuronide (cyclosporine) [extracellular space] + ATP [cytosol] + H2O [cytosol] => ADP [cytosol] + AM1c-glucuronide (cyclosporine) [cytosol] + H+ [cytosol] + phosphate [cytosol]
   Genes: 478749.5.3680_59.peg or 478749.5.3681_60.peg or 478749.5.3682_61.peg

647. Predicted glucuronide ABC transporter N-(4-Hydroxyphenyl)Propanamide Glucuronide (AM5 Glucuronide)
   N-(4-Hydroxyphenyl)Propanamide Glucuronide (AM5 Glucuronide) [extracellular space] + ATP [cytosol] + H2O [cytosol] => ADP [cytosol] + N-(4-Hydroxyphenyl)Propanamide Glucuronide (AM5 Glucuronide) [cytosol] + H+ [cytosol] + phosphate [cytosol]
   Genes: 478749.5.3680_59.peg or 478749.5.3681_60.peg or 478749.5.3682_61.peg

648. Predicted glucuronide ABC transporter Desmethylnoralfentanil Glucuronide (AM6 Glucuronide)
   Desmethylnoralfentanil Glucuronide (AM6 Glucuronide) [extracellular space] + ATP [cytosol] + H2O [cytosol] => ADP [cytosol] + Desmethylnoralfentanil Glucuronide (AM6 Glucuronide) [cytosol] + H+ [cytosol] + phosphate [cytosol]
   Genes: 478749.5.3680_59.peg or 478749.5.3681_60.peg or 478749.5.3682_61.peg

649. Predicted glucuronide ABC transporter Carboxylamiodarone Glucuronide (M19)
   Carboxylamiodarone Glucuronide (M19) [extracellular space] + ATP [cytosol] + H2O [cytosol] => ADP [cytosol] + Carboxylamiodarone Glucuronide (M19) [cytosol] + H+ [cytosol] + phosphate [cytosol]
   Genes: 478749.5.3680_59.peg or 478749.5.3681_60.peg or 478749.5.3682_61.peg

650. Predicted glucuronide ABC transporter Amiodarone Glucuronide (M16)
   Amiodarone Glucuronide (M16) [extracellular space] + ATP [cytosol] + H2O [cytosol] => ADP [cytosol] + Amiodarone Glucuronide (M16) [cytosol] + H+ [cytosol] + phosphate [cytosol]
   Genes: 478749.5.3680_59.peg or 478749.5.3681_60.peg or 478749.5.3682_61.peg

651. Predicted glucuronide ABC transporter Amantadine M6 Glucuronide
   Amantadine M6 Glucuronide [extracellular space] + ATP [cytosol] + H2O [cytosol] => ADP [cytosol] + Amantadine M6 Glucuronide [cytosol] + H+ [cytosol] + phosphate [cytosol]
   Genes: 478749.5.3680_59.peg or 478749.5.3681_60.peg or 478749.5.3682_61.peg

652. Predicted glucuronide ABC transporter 4-Aminobenzoylglycine Glucuronide
   4-Aminobenzoylglycine Glucuronide [extracellular space] + ATP [cytosol] + H2O [cytosol] => ADP [cytosol] + 4-Aminobenzoylglycine Glucuronide [cytosol] + H+ [cytosol] + phosphate [cytosol]
   Genes: 478749.5.3680_59.peg or 478749.5.3681_60.peg or 478749.5.3682_61.peg

653. Predicted glucuronide ABC transporter atorvastatin-acyl-glucuronide / G2
   ATP [cytosol] + atorvastatin-acyl-glucuronide / G2 [extracellular space] + H2O [cytosol] => ADP [cytosol] + atorvastatin-acyl-glucuronide / G2 [cytosol] + H+ [cytosol] + phosphate [cytosol]
   Genes: 478749.5.3680_59.peg or 478749.5.3681_60.peg or 478749.5.3682_61.peg

654. Predicted glucuronide ABC transporter atorvastatin-ether-glucuronide -G1
   ATP [cytosol] + atorvastatin-ether-glucuronide -G1 [extracellular space] + H2O [cytosol] => ADP [cytosol] + atorvastatin-ether-glucuronide -G1 [cytosol] + H+ [cytosol] + phosphate [cytosol]
   Genes: 478749.5.3680_59.peg or 478749.5.3681_60.peg or 478749.5.3682_61.peg

655. Predicted glucuronide ABC transporter atorvastatin-lactone-ether-glucuronide / G3
   ATP [cytosol] + atorvastatin-lactone-ether-glucuronide / G3 [extracellular space] + H2O [cytosol] => ADP [cytosol] + atorvastatin-lactone-ether-glucuronide / G3 [cytosol] + H+ [cytosol] + phosphate [cytosol]
   Genes: 478749.5.3680_59.peg or 478749.5.3681_60.peg or 478749.5.3682_61.peg

656. Predicted glucuronide ABC transporter Bis-(P-Hydroxy-Phenyl)-Pyridyl-2-Methane Glucuronide
   ATP [cytosol] + Bis-(P-Hydroxy-Phenyl)-Pyridyl-2-Methane Glucuronide [extracellular space] + H2O [cytosol] => ADP [cytosol] + Bis-(P-Hydroxy-Phenyl)-Pyridyl-2-Methane Glucuronide [cytosol] + H+ [cytosol] + phosphate [cytosol]
   Genes: 478749.5.3680_59.peg or 478749.5.3681_60.peg or 478749.5.3682_61.peg

657. Predicted glucuronide ABC transporter BILR M10
   ATP [cytosol] + BILR M10 [extracellular space] + H2O [cytosol] => ADP [cytosol] + BILR M10 [cytosol] + H+ [cytosol] + phosphate [cytosol]
   Genes: 478749.5.3680_59.peg or 478749.5.3681_60.peg or 478749.5.3682_61.peg

658. Predicted glucuronide ABC transporter BILR M12
   ATP [cytosol] + BILR M12 [extracellular space] + H2O [cytosol] => ADP [cytosol] + BILR M12 [cytosol] + H+ [cytosol] + phosphate [cytosol]
   Genes: 478749.5.3680_59.peg or 478749.5.3681_60.peg or 478749.5.3682_61.peg

659. Predicted glucuronide ABC transporter BILR M15
   ATP [cytosol] + BILR M15 [extracellular space] + H2O [cytosol] => ADP [cytosol] + BILR M15 [cytosol] + H+ [cytosol] + phosphate [cytosol]
   Genes: 478749.5.3680_59.peg or 478749.5.3681_60.peg or 478749.5.3682_61.peg

660. Predicted glucuronide ABC transporter BILR M16
   ATP [cytosol] + BILR M16 [extracellular space] + H2O [cytosol] => ADP [cytosol] + BILR M16 [cytosol] + H+ [cytosol] + phosphate [cytosol]
   Genes: 478749.5.3680_59.peg or 478749.5.3681_60.peg or 478749.5.3682_61.peg

661. Predicted glucuronide ABC transporter Bosentan Glucuronide
   ATP [cytosol] + Bosentan Glucuronide [extracellular space] + H2O [cytosol] => ADP [cytosol] + Bosentan Glucuronide [cytosol] + H+ [cytosol] + phosphate [cytosol]
   Genes: 478749.5.3680_59.peg or 478749.5.3681_60.peg or 478749.5.3682_61.peg

662. Predicted glucuronide ABC transporter Benzoic Acid Glucuronide
   ATP [cytosol] + Benzoic Acid Glucuronide [extracellular space] + H2O [cytosol] => ADP [cytosol] + Benzoic Acid Glucuronide [cytosol] + H+ [cytosol] + phosphate [cytosol]
   Genes: 478749.5.3680_59.peg or 478749.5.3681_60.peg or 478749.5.3682_61.peg

663. Predicted glucuronide ABC transporter (in),S-carboxy ibuprofen glucuronide
   ATP [cytosol] + S-carboxy ibuprofen glucuronide [extracellular space] + H2O [cytosol] => ADP [cytosol] + S-carboxy ibuprofen glucuronide [cytosol] + H+ [cytosol] + phosphate [cytosol]
   Genes: 478749.5.3680_59.peg or 478749.5.3681_60.peg or 478749.5.3682_61.peg

664. Predicted glucuronide ABC transporter Carbamazepine Glucuronide
   ATP [cytosol] + Carbamazepine Glucuronide [extracellular space] + H2O [cytosol] => ADP [cytosol] + Carbamazepine Glucuronide [cytosol] + H+ [cytosol] + phosphate [cytosol]
   Genes: 478749.5.3680_59.peg or 478749.5.3681_60.peg or 478749.5.3682_61.peg

665. Predicted glucuronide ABC transporter CD6168 Glucuronide
   ATP [cytosol] + CD6168 Glucuronide [extracellular space] + H2O [cytosol] => ADP [cytosol] + CD6168 Glucuronide [cytosol] + H+ [cytosol] + phosphate [cytosol]
   Genes: 478749.5.3680_59.peg or 478749.5.3681_60.peg or 478749.5.3682_61.peg

666. Predicted glucuronide ABC transporter Chloramphenicol 3-Glucuronide
   ATP [cytosol] + Chloramphenicol 3-Glucuronide [extracellular space] + H2O [cytosol] => ADP [cytosol] + Chloramphenicol 3-Glucuronide [cytosol] + H+ [cytosol] + phosphate [cytosol]
   Genes: 478749.5.3680_59.peg or 478749.5.3681_60.peg or 478749.5.3682_61.peg

667. Predicted glucuronide ABC transporter Carboxycelecoxib Glucuronide
   ATP [cytosol] + Carboxycelecoxib Glucuronide [extracellular space] + H2O [cytosol] => ADP [cytosol] + Carboxycelecoxib Glucuronide [cytosol] + H+ [cytosol] + phosphate [cytosol]
   Genes: 478749.5.3680_59.peg or 478749.5.3681_60.peg or 478749.5.3682_61.peg

668. Predicted glucuronide ABC transporter Celecoxib Glucuronide
   ATP [cytosol] + Celecoxib Glucuronide [extracellular space] + H2O [cytosol] => ADP [cytosol] + Celecoxib Glucuronide [cytosol] + H+ [cytosol] + phosphate [cytosol]
   Genes: 478749.5.3680_59.peg or 478749.5.3681_60.peg or 478749.5.3682_61.peg

669. Predicted glucuronide ABC transporter Clopidogrel Acyl-Beta-D-Glucuronide
   ATP [cytosol] + Clopidogrel Acyl-Beta-D-Glucuronide [extracellular space] + H2O [cytosol] => ADP [cytosol] + Clopidogrel Acyl-Beta-D-Glucuronide [cytosol] + H+ [cytosol] + phosphate [cytosol]
   Genes: 478749.5.3680_59.peg or 478749.5.3681_60.peg or 478749.5.3682_61.peg

670. Predicted glucuronide ABC transporter cerivastatin-M1-glucuronide
   ATP [cytosol] + cerivastatin-M1-glucuronide [extracellular space] + H2O [cytosol] => ADP [cytosol] + cerivastatin-M1-glucuronide [cytosol] + H+ [cytosol] + phosphate [cytosol]
   Genes: 478749.5.3680_59.peg or 478749.5.3681_60.peg or 478749.5.3682_61.peg

671. Predicted glucuronide ABC transporter cerivastatin-M23-glucuronide
   ATP [cytosol] + cerivastatin-M23-glucuronide [extracellular space] + H2O [cytosol] => ADP [cytosol] + cerivastatin-M23-glucuronide [cytosol] + H+ [cytosol] + phosphate [cytosol]
   Genes: 478749.5.3680_59.peg or 478749.5.3681_60.peg or 478749.5.3682_61.peg

672. Predicted glucuronide ABC transporter Deaminated Amiodarone Glucuronide (M14)
   ATP [cytosol] + Deaminated Amiodarone Glucuronide (M14) [extracellular space] + H2O [cytosol] => ADP [cytosol] + Deaminated Amiodarone Glucuronide (M14) [cytosol] + H+ [cytosol] + phosphate [cytosol]
   Genes: 478749.5.3680_59.peg or 478749.5.3681_60.peg or 478749.5.3682_61.peg

673. Predicted glucuronide ABC transporter Diclofenac Acyl Glucuronide
   ATP [cytosol] + Diclofenac Acyl Glucuronide [extracellular space] + H2O [cytosol] => ADP [cytosol] + Diclofenac Acyl Glucuronide [cytosol] + H+ [cytosol] + phosphate [cytosol]
   Genes: 478749.5.3680_59.peg or 478749.5.3681_60.peg or 478749.5.3682_61.peg

674. Predicted glucuronide ABC transporter Di-N-Desethylamiodarone Glucuronide Conjugate (DDEA_Glc)
   ATP [cytosol] + Di-N-Desethylamiodarone Glucuronide Conjugate (DDEA_Glc) [extracellular space] + H2O [cytosol] => ADP [cytosol] + Di-N-Desethylamiodarone Glucuronide Conjugate (DDEA_Glc) [cytosol] + H+ [cytosol] + phosphate [cytosol]
   Genes: 478749.5.3680_59.peg or 478749.5.3681_60.peg or 478749.5.3682_61.peg

675. Predicted glucuronide ABC transporter Desmethylastemozole Glucuronide
   ATP [cytosol] + Desmethylastemozole Glucuronide [extracellular space] + H2O [cytosol] => ADP [cytosol] + Desmethylastemozole Glucuronide [cytosol] + H+ [cytosol] + phosphate [cytosol]
   Genes: 478749.5.3680_59.peg or 478749.5.3681_60.peg or 478749.5.3682_61.peg

676. Predicted glucuronide ABC transporter Digoxin 16-Glucuronide
   ATP [cytosol] + Digoxin 16-Glucuronide [extracellular space] + H2O [cytosol] => ADP [cytosol] + Digoxin 16-Glucuronide [cytosol] + H+ [cytosol] + phosphate [cytosol]
   Genes: 478749.5.3680_59.peg or 478749.5.3681_60.peg or 478749.5.3682_61.peg

677. Predicted glucuronide ABC transporter Deleobuvir Glucuronide
   ATP [cytosol] + Deleobuvir Glucuronide [extracellular space] + H2O [cytosol] => ADP [cytosol] + Deleobuvir Glucuronide [cytosol] + H+ [cytosol] + phosphate [cytosol]
   Genes: 478749.5.3680_59.peg or 478749.5.3681_60.peg or 478749.5.3682_61.peg

678. Predicted glucuronide ABC transporter Donepezil Metabolite M11
   ATP [cytosol] + Donepezil Metabolite M11 [extracellular space] + H2O [cytosol] => ADP [cytosol] + Donepezil Metabolite M11 [cytosol] + H+ [cytosol] + phosphate [cytosol]
   Genes: 478749.5.3680_59.peg or 478749.5.3681_60.peg or 478749.5.3682_61.peg

679. Predicted glucuronide ABC transporter Donepezil Metabolite M12
   ATP [cytosol] + Donepezil Metabolite M12 [extracellular space] + H2O [cytosol] => ADP [cytosol] + Donepezil Metabolite M12 [cytosol] + H+ [cytosol] + phosphate [cytosol]
   Genes: 478749.5.3680_59.peg or 478749.5.3681_60.peg or 478749.5.3682_61.peg

680. Predicted glucuronide ABC transporter Donepezil Metabolite M13
   ATP [cytosol] + Donepezil Metabolite M13 [extracellular space] + H2O [cytosol] => ADP [cytosol] + Donepezil Metabolite M13 [cytosol] + H+ [cytosol] + phosphate [cytosol]
   Genes: 478749.5.3680_59.peg or 478749.5.3681_60.peg or 478749.5.3682_61.peg

681. Predicted glucuronide ABC transporter Donepezil Metabolite M14
   ATP [cytosol] + Donepezil Metabolite M14 [extracellular space] + H2O [cytosol] => ADP [cytosol] + Donepezil Metabolite M14 [cytosol] + H+ [cytosol] + phosphate [cytosol]
   Genes: 478749.5.3680_59.peg or 478749.5.3681_60.peg or 478749.5.3682_61.peg

682. Predicted glucuronide ABC transporter Etravarine Dihydroxylated Glucuronide
   ATP [cytosol] + Etravarine Dihydroxylated Glucuronide [extracellular space] + H2O [cytosol] => ADP [cytosol] + Etravarine Dihydroxylated Glucuronide [cytosol] + H+ [cytosol] + phosphate [cytosol]
   Genes: 478749.5.3680_59.peg or 478749.5.3681_60.peg or 478749.5.3682_61.peg

683. Predicted glucuronide ABC transporter Dihydroxyvoriconazole Glucuronide
   ATP [cytosol] + Dihydroxyvoriconazole Glucuronide [extracellular space] + H2O [cytosol] => ADP [cytosol] + Dihydroxyvoriconazole Glucuronide [cytosol] + H+ [cytosol] + phosphate [cytosol]
   Genes: 478749.5.3680_59.peg or 478749.5.3681_60.peg or 478749.5.3682_61.peg

684. Predicted glucuronide ABC transporter Dextrorphan O-Glucuronide
   ATP [cytosol] + Dextrorphan O-Glucuronide [extracellular space] + H2O [cytosol] => ADP [cytosol] + Dextrorphan O-Glucuronide [cytosol] + H+ [cytosol] + phosphate [cytosol]
   Genes: 478749.5.3680_59.peg or 478749.5.3681_60.peg or 478749.5.3682_61.peg

685. Predicted glucuronide ABC transporter Efavirenz Glucuronide
   ATP [cytosol] + Efavirenz Glucuronide [extracellular space] + H2O [cytosol] => ADP [cytosol] + Efavirenz Glucuronide [cytosol] + H+ [cytosol] + phosphate [cytosol]
   Genes: 478749.5.3680_59.peg or 478749.5.3681_60.peg or 478749.5.3682_61.peg

686. Predicted glucuronide ABC transporter Eltrombopag Glucuronide (M2)
   ATP [cytosol] + Eltrombopag Glucuronide (M2) [extracellular space] + H2O [cytosol] => ADP [cytosol] + Eltrombopag Glucuronide (M2) [cytosol] + H+ [cytosol] + phosphate [cytosol]
   Genes: 478749.5.3680_59.peg or 478749.5.3681_60.peg or 478749.5.3682_61.peg

687. Predicted glucuronide ABC transporter Eltrombopag M3 (Glucuronide Conjugate)
   ATP [cytosol] + Eltrombopag M3 (Glucuronide Conjugate) [extracellular space] + H2O [cytosol] => ADP [cytosol] + Eltrombopag M3 (Glucuronide Conjugate) [cytosol] + H+ [cytosol] + phosphate [cytosol]
   Genes: 478749.5.3680_59.peg or 478749.5.3681_60.peg or 478749.5.3682_61.peg

688. Predicted glucuronide ABC transporter Eltrombopag M4 (Glucuronide Conjugate)
   ATP [cytosol] + Eltrombopag M4 (Glucuronide Conjugate) [extracellular space] + H2O [cytosol] => ADP [cytosol] + Eltrombopag M4 (Glucuronide Conjugate) [cytosol] + H+ [cytosol] + phosphate [cytosol]
   Genes: 478749.5.3680_59.peg or 478749.5.3681_60.peg or 478749.5.3682_61.peg

689. 17Beta-Estradiol 3-Glucosiduronic Acid Transport by ABCa8
   ATP [cytosol] + 17beta-estradiol 3-glucosiduronic acid [extracellular space] + H2O [cytosol] => ADP [cytosol] + 17beta-estradiol 3-glucosiduronic acid [cytosol] + H+ [cytosol] + phosphate [cytosol]
   Genes: 478749.5.3680_59.peg or 478749.5.3681_60.peg or 478749.5.3682_61.peg

690. Predicted glucuronide ABC transporter estriol-16-glucuronide
   ATP [cytosol] + 16-Glucuronide-estriol [extracellular space] + H2O [cytosol] => ADP [cytosol] + 16-Glucuronide-estriol [cytosol] + H+ [cytosol] + phosphate [cytosol]
   Genes: 478749.5.3680_59.peg or 478749.5.3681_60.peg or 478749.5.3682_61.peg

691. Predicted glucuronide ABC transporter Estrone-3-glucuronide
   ATP [cytosol] + estrone 3-glucosiduronic acid [extracellular space] + H2O [cytosol] => ADP [cytosol] + estrone 3-glucosiduronic acid [cytosol] + H+ [cytosol] + phosphate [cytosol]
   Genes: 478749.5.3680_59.peg or 478749.5.3681_60.peg or 478749.5.3682_61.peg

692. Predicted glucuronide ABC transporter Ezetimibe Glucuronide
   ATP [cytosol] + Ezetimibe Glucuronide [extracellular space] + H2O [cytosol] => ADP [cytosol] + Ezetimibe Glucuronide [cytosol] + H+ [cytosol] + phosphate [cytosol]
   Genes: 478749.5.3680_59.peg or 478749.5.3681_60.peg or 478749.5.3682_61.peg